38293.0 (lanl/friendlyNets): Glutathione metabolism
Organism: Photobacterium damselae
6 reactions and 12 genes.
The model file names no subsystems; reactions are grouped by the subsystem or pathway that their identifiers have in BiGG, VMH, KEGG or MetaCyc, so a group may be only a fragment of its pathway.

reaction | equation | compartment | EC | gene rule | PMID
rxn00351_c0: gamma-L-Glutamyl-L-cysteine:glycine ligase (ADP-forming) | ATP + Glycine + gamma-Glutamylcysteine => ADP + Phosphate + GSH + H+ | cytosol | 6.3.2.3 | WP_005297697.1 or WP_068968719.1 | -
rxn00205_c0: Glutathione:hydrogen-peroxide oxidoreductase | H2O2 + 2 GSH => Oxidized glutathione + 2 H2O | cytosol | 1.11.1.9 | WP_106262093.1 | -
rxn00086_c0: glutathione:NADP+ oxidoreductase | NADP + 2 GSH <=> NADPH + H+ + Oxidized glutathione | cytosol | 1.6.4.2, 1.8.1.7 | WP_005302102.1 | -
rxn00350_c0: glutathione gamma-glutamylaminopeptidase | H2O + GSH <=> L-Glutamate + Cys-Gly | cytosol | 2.3.2.2, 3.4.19.13 | WP_195714561.1 | -
rxn00646_c0: L-Glutamate:L-cysteine gamma-ligase (ADP-forming) | L-Glutamate + L-Cysteine + ATP => ADP + Phosphate + H+ + gamma-Glutamylcysteine | cytosol | 6.3.2.2 | WP_154139481.1 | -
rxn00650_c0: L-cysteinylglycine dipeptidase | H2O + Cys-Gly <=> Glycine + L-Cysteine | cytosol | 3.4.11.1, 3.4.11.2, 3.4.11.23 | WP_005297913.1 or WP_036764432.1 or WP_154140455.1 or WP_154139857.1 or WP_065170066.1 or WP_154140099.1 | -

Genes: WP_005297697.1, WP_068968719.1, WP_154139481.1, WP_005297913.1, WP_036764432.1, WP_154140455.1, WP_154139857.1, WP_065170066.1, WP_154140099.1, WP_106262093.1, WP_195714561.1, WP_005302102.1